Path2Models BMID000000140546: Phenylalanine metabolism
Organism: Desulfobacca acetoxidans (strain ATCC 700848 / DSM 11109 / ASRB2)
13 reactions and 21 genes.
The model assigns no subsystems; reactions are grouped by the KEGG pathway of their KEGG reaction, so a group may be only a fragment of its pathway. Arrows are two-way because the pipeline did not curate directions.

1. L-Phenylalanine:2-oxoglutarate aminotransferase (MNXR32168_i), EC 2.6.1.1, 2.6.1.24, 2.6.1.42, 2.6.1.5, 2.6.1.57, 2.6.1.58, 2.6.1.60, 2.6.1.7, 2.6.1.9
   2-oxoglutarate + L-phenylalanine ⇌ keto-phenylpyruvate + L-glutamate  (intracellular)
   Genes: Desac_0022 or Desac_0380 or Desac_2427 or MetaCyc_GHK9_383_MONOMER or MetaCyc_GHK9_2220_MONOMER or MetaCyc_GHK9_2469_MONOMER or MetaCyc_GHK9_770_MONOMER

2. L-phenylalanine:NAD+ oxidoreductase (deaminating) (MNXR7121_i), EC 1.4.1.20, 1.4.1.9
   H2O + NAD(+) + L-phenylalanine ⇌ H(+) + NADH(2-) + NH4(+) + keto-phenylpyruvate  (intracellular)
   Genes: Desac_0022 or Desac_0380 or Desac_2427

3. (S)-3-hydroxyacyl-CoA:NAD+ oxidoreductase (MNXR60328_i), EC 1.1.1.157, 1.1.1.35
   H(+) + NADH(2-) + 3-oxoadipyl-CoA(5-) ⇌ 3-hydroxyadipyl-CoA + NAD(+)  (intracellular)
   Genes: Desac_1952 or MetaCyc_GHK9_1986_MONOMER

4. acetaldehyde:NAD+ oxidoreductase (CoA-acetylating) (MNXR353_i), EC 1.2.1.10
   H(+) + NADH(2-) + acetyl-CoA(4-) ⇌ CoA + acetaldehyde + NAD(+)  (intracellular)
   Genes: MetaCyc_GHK9_2542_MONOMER

5. Phenylethylalcohol:NAD+ oxidoreductase (MNXR15084_i), EC 1.1.1.1, 1.1.1.90
   H(+) + NADH(2-) + phenylacetaldehyde ⇌ 2-phenylethanol + NAD(+)  (intracellular)
   Genes: MetaCyc_GHK9_2483_MONOMER

6. L-Phenylalanine:oxygen oxidoreductase (deaminating) (MNXR10200_i), EC 1.4.3.2
   H2O + dioxygen + L-phenylalanine ⇌ NH4(+) + keto-phenylpyruvate + hydrogen peroxide  (intracellular)
   Genes: Desac_0022 or Desac_0380 or Desac_2427

7. L-phenylalanine:pyruvate aminotransferase (MNXR8072_i), EC 2.6.1.58
   pyruvate + L-phenylalanine ⇌ keto-phenylpyruvate + L-alanine zwitterion  (intracellular)
   Genes: Desac_0022 or Desac_0380 or Desac_2427

8. 2-oxepin-2(3H)-ylideneacetyl-CoA hydrolyase (MNXR61239_i), EC 3.7.1.16
   H2O + oxepin-CoA ⇌ 3-oxo-5,6-dehydrosuberyl-CoA semialdehyde  (intracellular)

9. 3-oxo-5,6-dehydrosuberyl-CoA semialdehyde:NADP+ oxidoreductase (MNXR61234_i), EC 1.17.1.7
   H2O + 3-oxo-5,6-dehydrosuberyl-CoA semialdehyde + NADP(+) ⇌ 2 H(+) + 3-oxo-5,6-dehydrosuberyl-CoA + NADPH  (intracellular)

10. 2-(1,2-epoxy-1,2-dihydrophenyl)acetyl-CoA isomerase (MNXR19039_i), EC 5.3.3.18
   oxepin-CoA ⇌ 2-(1,2-epoxy-1,2-dihydrophenyl)acetyl-CoA  (intracellular)
   Genes: MetaCyc_GHK9_1613_MONOMER

11. phenylacetyl-CoA:oxygen oxidoreductase (1,2-epoxidizing) (MNXR19040_i), EC 1.14.13.149
   H2O + 2-(1,2-epoxy-1,2-dihydrophenyl)acetyl-CoA + NADP(+) ⇌ H(+) + dioxygen + phenylacetyl-CoA(4-) + NADPH  (intracellular)

12. Phenylacetate:CoA ligase (MNXR4073_i), EC 6.2.1.-, 6.2.1.30
   diphosphate(3-) + AMP + phenylacetyl-CoA(4-) ⇌ CoA + ATP + phenylacetate  (intracellular)
   Genes: Desac_1186 or Desac_1840 or Desac_2015 or Desac_2204 or MetaCyc_GHK9_1205_MONOMER or MetaCyc_GHK9_1872_MONOMER or MetaCyc_GHK9_2050_MONOMER or MetaCyc_GHK9_2057_MONOMER

13. R09840 (MNXR19042_i), EC 3.1.2.-
   H2O + phenylacetyl-CoA(4-) ⇌ H(+) + CoA + phenylacetate  (intracellular)
   Genes: Desac_1509